A KEGG organism pathway
Organism: Mycolicibacterium diernhoferi (Prokaryotes > Bacteria > Actinomycetota > Mycolicibacterium) (part 1 of 3)
The steps and any description are KEGG's general ones. This genome's genes are matched to them by orthology.

[Reaction sequence 1]
1. Pyruvate <=> (S)-2-Acetolactate. (S)-2-Acetolactate + CO2 <=> 2 Pyruvate (R00226, EC 2.2.1.6). Catalysed by acetolactate synthase I/II/III large subunit: K0O62_00305, K0O62_01615, K0O62_06215, K0O62_10640, K0O62_18385; acetolactate synthase I/III small subunit: ilvN (K0O62_10645).
2. (S)-2-Acetolactate <=> 3-Hydroxy-3-methyl-2-oxobutanoic acid (R05071, EC 1.1.1.86). Catalysed by ketol-acid reductoisomerase: ilvC (K0O62_10650).
3. 3-Hydroxy-3-methyl-2-oxobutanoic acid <=> (R)-2,3-Dihydroxy-3-methylbutanoate. (R)-2,3-Dihydroxy-3-methylbutanoate + NADP+ <=> 3-Hydroxy-3-methyl-2-oxobutanoic acid + NADPH + H+ (R04440, EC 1.1.1.86). Catalysed by ketol-acid reductoisomerase: ilvC.
  Alternative to steps 2-3: (S)-2-Acetolactate => (R)-2,3-Dihydroxy-3-methylbutanoate. (R)-2,3-Dihydroxy-3-methylbutanoate + NADP+ <=> (S)-2-Acetolactate + NADPH + H+ (R04439, EC 1.1.1.86). Catalysed by ketol-acid reductoisomerase: ilvC.
4. (R)-2,3-Dihydroxy-3-methylbutanoate <=> 3-Methyl-2-oxobutanoic acid. (R)-2,3-Dihydroxy-3-methylbutanoate <=> 3-Methyl-2-oxobutanoic acid + H2O (R04441, EC 4.2.1.9). Catalysed by dihydroxy-acid dehydratase: ilvD (K0O62_01665), ilvD (K0O62_14255).
5. 3-Methyl-2-oxobutanoic acid <=> L-Valine. L-Valine + 2-Oxoglutarate <=> 3-Methyl-2-oxobutanoic acid + L-Glutamate (R01214, EC 2.6.1.42). Catalysed by branched-chain amino acid aminotransferase: K0O62_17920.
6. New starting compound: 2-Oxobutanoate <=> (S)-2-Aceto-2-hydroxybutanoate. Pyruvate + 2-Oxobutanoate <=> (S)-2-Aceto-2-hydroxybutanoate + CO2 (R08648, EC 2.2.1.6). Catalysed by acetolactate synthase I/II/III large subunit: K0O62_00305, K0O62_01615, K0O62_06215, K0O62_10640, K0O62_18385; acetolactate synthase I/III small subunit: ilvN.
7. (S)-2-Aceto-2-hydroxybutanoate <=> (R)-3-Hydroxy-3-methyl-2-oxopentanoate (R05069, EC 1.1.1.86). Catalysed by ketol-acid reductoisomerase: ilvC.
8. (R)-3-Hydroxy-3-methyl-2-oxopentanoate <=> (R)-2,3-Dihydroxy-3-methylpentanoate. (R)-2,3-Dihydroxy-3-methylpentanoate + NADP+ <=> (R)-3-Hydroxy-3-methyl-2-oxopentanoate + NADPH + H+ (R05068, EC 1.1.1.86). Catalysed by ketol-acid reductoisomerase: ilvC.
9. (R)-2,3-Dihydroxy-3-methylpentanoate <=> (S)-3-Methyl-2-oxopentanoic acid. (R)-2,3-Dihydroxy-3-methylpentanoate <=> (S)-3-Methyl-2-oxopentanoic acid + H2O (R05070, EC 4.2.1.9). Catalysed by dihydroxy-acid dehydratase: ilvD.
10. (S)-3-Methyl-2-oxopentanoic acid <=> L-Isoleucine. L-Isoleucine + 2-Oxoglutarate <=> (S)-3-Methyl-2-oxopentanoic acid + L-Glutamate (R02199, EC 2.6.1.42). Catalysed by branched-chain amino acid aminotransferase: K0O62_17920.

[Reaction sequence 2]
1. 5-Phospho-alpha-D-ribose 1-diphosphate <=> 1-(5-Phospho-D-ribosyl)-ATP. 1-(5-Phospho-D-ribosyl)-ATP + Diphosphate <=> ATP + 5-Phospho-alpha-D-ribose 1-diphosphate (R01071, EC 2.4.2.17). Catalysed by ATP phosphoribosyltransferase: hisG (K0O62_14375).
2. 1-(5-Phospho-D-ribosyl)-ATP <=> Phosphoribosyl-AMP. 1-(5-Phospho-D-ribosyl)-ATP + H2O <=> Phosphoribosyl-AMP + Diphosphate (R04035, EC 3.6.1.31). Catalysed by phosphoribosyl-ATP pyrophosphohydrolase: K0O62_14370.
3. Phosphoribosyl-AMP <=> 5-(5-Phospho-D-ribosylaminoformimino)-1-(5-phosphoribosyl)-imidazole-4-carboxamide. Phosphoribosyl-AMP + H2O <=> 5-(5-Phospho-D-ribosylaminoformimino)-1-(5-phosphoribosyl)-imidazole-4-carboxamide (R04037, EC 3.5.4.19). Catalysed by phosphoribosyl-AMP cyclohydrolase: hisI (K0O62_14185).
4. 5-(5-Phospho-D-ribosylaminoformimino)-1-(5-phosphoribosyl)-imidazole-4-carboxamide <=> N-(5'-Phospho-D-1'-ribulosylformimino)-5-amino-1-(5''-phospho-D-ribosyl)-4-imidazolecarboxamide (R04640, EC 5.3.1.16). Catalysed by phosphoribosyl isomerase A: priA (K0O62_14170).
5. N-(5'-Phospho-D-1'-ribulosylformimino)-5-amino-1-(5''-phospho-D-ribosyl)-4-imidazolecarboxamide <=> D-erythro-1-(Imidazol-4-yl)glycerol 3-phosphate. N-(5'-Phospho-D-1'-ribulosylformimino)-5-amino-1-(5''-phospho-D-ribosyl)-4-imidazolecarboxamide + L-Glutamine <=> D-erythro-1-(Imidazol-4-yl)glycerol 3-phosphate + 1-(5'-Phosphoribosyl)-5-amino-4-imidazolecarboxamide + L-Glutamate (R04558, EC 4.3.2.10). Catalysed by imidazole glycerol-phosphate synthase subunit HisF: hisF (K0O62_14180); imidazole glycerol-phosphate synthase subunit HisH: hisH (K0O62_14165).
6. D-erythro-1-(Imidazol-4-yl)glycerol 3-phosphate <=> 3-(Imidazol-4-yl)-2-oxopropyl phosphate. D-erythro-1-(Imidazol-4-yl)glycerol 3-phosphate <=> 3-(Imidazol-4-yl)-2-oxopropyl phosphate + H2O (R03457, EC 4.2.1.19). Catalysed by imidazoleglycerol-phosphate dehydratase: hisB (K0O62_14160).
7. 3-(Imidazol-4-yl)-2-oxopropyl phosphate <=> L-Histidinol phosphate. L-Histidinol phosphate + 2-Oxoglutarate <=> 3-(Imidazol-4-yl)-2-oxopropyl phosphate + L-Glutamate (R03243, EC 2.6.1.9). Catalysed by histidinol-phosphate aminotransferase: K0O62_00290, K0O62_06230, K0O62_14155, cobC (K0O62_18140), hisC (K0O62_27445).
8. L-Histidinol phosphate <=> L-Histidinol. L-Histidinol phosphate + H2O <=> L-Histidinol + Orthophosphate (R03013, EC 3.1.3.15). Catalysed by histidinol-phosphatase: hisN (K0O62_09070).
9. L-Histidinol <=> L-Histidinal. L-Histidinol + NAD+ <=> L-Histidinal + NADH + H+ (R03012, EC 1.1.1.23). Catalysed by histidinol dehydrogenase: hisD (K0O62_14150).
10. L-Histidinal <=> L-Histidine. L-Histidinal + H2O + NAD+ <=> L-Histidine + NADH + H+ (R01163, EC 1.1.1.23). Catalysed by histidinol dehydrogenase: hisD.

[Reaction sequence 3]
1. D-Glyceraldehyde 3-phosphate + Pyruvate <=> 1-Deoxy-D-xylulose 5-phosphate. Pyruvate + D-Glyceraldehyde 3-phosphate <=> 1-Deoxy-D-xylulose 5-phosphate + CO2 (R05636, EC 2.2.1.7). Catalysed by 1-deoxy-D-xylulose-5-phosphate synthase: dxs (K0O62_12490).
2. 1-Deoxy-D-xylulose 5-phosphate <=> 2-C-Methyl-D-erythritol 4-phosphate. 2-C-Methyl-D-erythritol 4-phosphate + NADP+ <=> 1-Deoxy-D-xylulose 5-phosphate + NADPH + H+ (R05688, EC 1.1.1.267). Catalysed by 1-deoxy-D-xylulose-5-phosphate reductoisomerase: dxr (K0O62_11660).
3. 2-C-Methyl-D-erythritol 4-phosphate <=> 4-(Cytidine 5'-diphospho)-2-C-methyl-D-erythritol. 2-C-Methyl-D-erythritol 4-phosphate + CTP <=> 4-(Cytidine 5'-diphospho)-2-C-methyl-D-erythritol + Diphosphate (R05633, EC 2.7.7.60). Catalysed by 2-C-methyl-D-erythritol 4-phosphate cytidylyltransferase: K0O62_20305, K0O62_20310.
4. 4-(Cytidine 5'-diphospho)-2-C-methyl-D-erythritol <=> 2-Phospho-4-(cytidine 5'-diphospho)-2-C-methyl-D-erythritol. 4-(Cytidine 5'-diphospho)-2-C-methyl-D-erythritol + ATP <=> 2-Phospho-4-(cytidine 5'-diphospho)-2-C-methyl-D-erythritol + ADP (R05634, EC 2.7.1.148). Catalysed by 4-diphosphocytidyl-2-C-methyl-D-erythritol kinase: K0O62_23325.
5. 2-Phospho-4-(cytidine 5'-diphospho)-2-C-methyl-D-erythritol <=> 2-C-Methyl-D-erythritol 2,4-cyclodiphosphate. 2-Phospho-4-(cytidine 5'-diphospho)-2-C-methyl-D-erythritol <=> 2-C-Methyl-D-erythritol 2,4-cyclodiphosphate + CMP (R05637, EC 4.6.1.12). Catalysed by 2-C-methyl-D-erythritol 2,4-cyclodiphosphate synthase: ispF (K0O62_26095).
6. 2-C-Methyl-D-erythritol 2,4-cyclodiphosphate <=> 1-Hydroxy-2-methyl-2-butenyl 4-diphosphate. 2-C-Methyl-D-erythritol 2,4-cyclodiphosphate + 2 Reduced ferredoxin <=> 1-Hydroxy-2-methyl-2-butenyl 4-diphosphate + H2O + 2 Oxidized ferredoxin (R08689, EC 1.17.7.1). Catalysed by (E)-4-hydroxy-3-methylbut-2-enyl-diphosphate synthase: ispG (K0O62_11670). Alternatively: 1-Hydroxy-2-methyl-2-butenyl 4-diphosphate + H2O + Oxidized flavodoxin <=> 2-C-Methyl-D-erythritol 2,4-cyclodiphosphate + Reduced flavodoxin (R10859, EC 1.17.7.3). Catalysed by (E)-4-hydroxy-3-methylbut-2-enyl-diphosphate synthase: ispG.
7. 1-Hydroxy-2-methyl-2-butenyl 4-diphosphate <=> Isopentenyl diphosphate. 1-Hydroxy-2-methyl-2-butenyl 4-diphosphate + 2 Reduced ferredoxin + 2 H+ <=> Isopentenyl diphosphate + 2 Oxidized ferredoxin + H2O (R05884, EC 1.17.7.4). Catalysed by 4-hydroxy-3-methylbut-2-en-1-yl diphosphate reductase: K0O62_22375.
8. Isopentenyl diphosphate <=> Dimethylallyl diphosphate (R01123, EC 5.3.3.2). Catalysed by isopentenyl-diphosphate Delta-isomerase: fni (K0O62_10990).

[Reaction sequence 4]
1. L-Glutamyl-tRNA(Glu) <=> (S)-4-Amino-5-oxopentanoate. L-Glutamyl-tRNA(Glu) + NADPH + H+ <=> (S)-4-Amino-5-oxopentanoate + tRNA(Glu) + NADP+ (R04109, EC 1.2.1.70). Catalysed by glutamyl-tRNA reductase: K0O62_04400.
2. (S)-4-Amino-5-oxopentanoate <=> 5-Aminolevulinate. 5-Aminolevulinate <=> (S)-4-Amino-5-oxopentanoate (R02272, EC 5.4.3.8). Catalysed by glutamate-1-semialdehyde 2,1-aminomutase: hemL (K0O62_04480), K0O62_25630.
3. 5-Aminolevulinate <=> Porphobilinogen. 2 5-Aminolevulinate <=> Porphobilinogen + 2 H2O (R00036, EC 4.2.1.24). Catalysed by porphobilinogen synthase: hemB (K0O62_04415).
4. Porphobilinogen <=> Hydroxymethylbilane. 4 Porphobilinogen + H2O <=> Hydroxymethylbilane + 4 Ammonia (R00084, EC 2.5.1.61). Catalysed by hydroxymethylbilane synthase: hemC (K0O62_04405).
5. Hydroxymethylbilane <=> Uroporphyrinogen III. Hydroxymethylbilane <=> Uroporphyrinogen III + H2O (R03165, EC 4.2.1.75). Catalysed by uroporphyrinogen-III synthase: K0O62_02120; uroporphyrinogen III methyltransferase / synthase: K0O62_04410.
6. Uroporphyrinogen III <=> Precorrin 2. 2 S-Adenosyl-L-methionine + Uroporphyrinogen III <=> 2 S-Adenosyl-L-homocysteine + Precorrin 2 (R03194, EC 2.1.1.107). Catalysed by uroporphyrin-III C-methyltransferase / precorrin-2 dehydrogenase / sirohydrochlorin ferrochelatase: cobA (K0O62_11805); uroporphyrinogen III methyltransferase / synthase: K0O62_04410.
7. Precorrin 2 <=> Sirohydrochlorin. Precorrin 2 + NAD+ <=> Sirohydrochlorin + NADH + H+ (R03947, EC 1.3.1.76). Catalysed by uroporphyrin-III C-methyltransferase / precorrin-2 dehydrogenase / sirohydrochlorin ferrochelatase: cobA.
8. Sirohydrochlorin <=> Siroheme. Siroheme + 2 H+ <=> Fe2+ + Sirohydrochlorin (R02864, EC 4.99.1.4). Catalysed by uroporphyrin-III C-methyltransferase / precorrin-2 dehydrogenase / sirohydrochlorin ferrochelatase: cobA.

[Reaction sequence 5]
1. Phosphoenolpyruvate + D-Erythrose 4-phosphate <=> 2-Dehydro-3-deoxy-D-arabino-heptonate 7-phosphate. Phosphoenolpyruvate + D-Erythrose 4-phosphate + H2O <=> 2-Dehydro-3-deoxy-D-arabino-heptonate 7-phosphate + Orthophosphate (R01826, EC 2.5.1.54). Catalysed by 3-deoxy-7-phosphoheptulonate synthase: K0O62_12590, K0O62_17745.
2. 2-Dehydro-3-deoxy-D-arabino-heptonate 7-phosphate <=> 3-Dehydroquinate. 2-Dehydro-3-deoxy-D-arabino-heptonate 7-phosphate <=> 3-Dehydroquinate + Orthophosphate (R03083, EC 4.2.3.4). Catalysed by 3-dehydroquinate synthase: aroB (K0O62_13190).
3. 3-Dehydroquinate <=> 3-Dehydroshikimate. 3-Dehydroquinate <=> 3-Dehydroshikimate + H2O (R03084, EC 4.2.1.10). Catalysed by 3-dehydroquinate dehydratase II: aroQ (K0O62_08205).
4. 3-Dehydroshikimate <=> Shikimate. Shikimate + NADP+ <=> 3-Dehydroshikimate + NADPH + H+ (R02413, EC 1.1.1.25). Catalysed by shikimate dehydrogenase: K0O62_23410.
5. Shikimate <=> Shikimate 3-phosphate. ATP + Shikimate <=> ADP + Shikimate 3-phosphate (R02412, EC 2.7.1.71). Catalysed by shikimate kinase: K0O62_13185.
6. Shikimate 3-phosphate <=> 5-O-(1-Carboxyvinyl)-3-phosphoshikimate. Phosphoenolpyruvate + Shikimate 3-phosphate <=> Orthophosphate + 5-O-(1-Carboxyvinyl)-3-phosphoshikimate (R03460, EC 2.5.1.19). Catalysed by 3-phosphoshikimate 1-carboxyvinyltransferase: aroA (K0O62_08110).
7. 5-O-(1-Carboxyvinyl)-3-phosphoshikimate <=> Chorismate. 5-O-(1-Carboxyvinyl)-3-phosphoshikimate <=> Chorismate + Orthophosphate (R01714, EC 4.2.3.5). Catalysed by chorismate synthase: aroC (K0O62_13180).

[Reaction sequence 6]
1. L-Aspartate <=> 4-Phospho-L-aspartate. ATP + L-Aspartate <=> ADP + 4-Phospho-L-aspartate (R00480, EC 2.7.2.4). Catalysed by aspartate kinase: K0O62_26785.
2. 4-Phospho-L-aspartate <=> L-Aspartate 4-semialdehyde. L-Aspartate 4-semialdehyde + Orthophosphate + NADP+ <=> 4-Phospho-L-aspartate + NADPH + H+ (R02291, EC 1.2.1.11). Catalysed by aspartate-semialdehyde dehydrogenase: K0O62_26780.
3. L-Aspartate 4-semialdehyde <=> L-Homoserine. L-Homoserine + NAD+ <=> L-Aspartate 4-semialdehyde + NADH + H+ (R01773, EC 1.1.1.3). Catalysed by homoserine dehydrogenase: K0O62_21215. Alternatively: L-Homoserine + NADP+ <=> L-Aspartate 4-semialdehyde + NADPH + H+ (R01775, EC 1.1.1.3). Catalysed by homoserine dehydrogenase: K0O62_21215.
4. L-Homoserine <=> O-Phospho-L-homoserine. ATP + L-Homoserine <=> ADP + O-Phospho-L-homoserine (R01771, EC 2.7.1.39). Catalysed by homoserine kinase: thrB (K0O62_21205).
5. O-Phospho-L-homoserine <=> L-Threonine. O-Phospho-L-homoserine + H2O <=> L-Threonine + Orthophosphate (R01466, EC 4.2.3.1). Catalysed by threonine synthase: thrC (K0O62_21210).

[Reaction sequence 7 (genes listed for only part of it)]
1. Geranylgeranyl diphosphate <=> Prephytoene diphosphate. 2 Geranylgeranyl diphosphate <=> Diphosphate + Prephytoene diphosphate (R02065, EC 2.5.1.32). Catalysed by 15-cis-phytoene synthase: K0O62_23820.
2. Prephytoene diphosphate <=> 15-cis-Phytoene. Prephytoene diphosphate <=> Diphosphate + 15-cis-Phytoene (R04218, EC 2.5.1.32). Catalysed by 15-cis-phytoene synthase: K0O62_23820.
3. 15-cis-Phytoene <=> 15,9'-dicis-Phytofluene. Reaction R09653. No gene is listed for this step.
4. 15,9'-dicis-Phytofluene <=> 9,15,9'-tricis-zeta-Carotene. Reaction R09654. No gene is listed for this step.
5. 9,15,9'-tricis-zeta-Carotene <=> 9,9'-dicis-zeta-Carotene. Reaction R09655. No gene is listed for this step.
6. 9,9'-dicis-zeta-Carotene <=> 7,9,9'-tricis-Neurosporene. Reaction R09656. No gene is listed for this step.
7. 7,9,9'-tricis-Neurosporene <=> 7,9,7',9'-tetracis-Lycopene. Reaction R09658. No gene is listed for this step.
8. 7,9,7',9'-tetracis-Lycopene <=> Lycopene. Reaction R07512. No gene is listed for this step.
9. From the product of step 2: 15-cis-Phytoene <=> all-trans-Phytofluene. 15-cis-Phytoene + Acceptor <=> all-trans-Phytofluene + Reduced acceptor (R09692, EC 1.3.99.28, 1.3.99.29, 1.3.99.31). Catalysed by phytoene desaturase: crtI (K0O62_23815).
10. all-trans-Phytofluene <=> all-trans-zeta-Carotene. all-trans-Phytofluene + Acceptor <=> all-trans-zeta-Carotene + Reduced acceptor (R04787, EC 1.3.99.28, 1.3.99.29, 1.3.99.31). Catalysed by phytoene desaturase: crtI.
11. all-trans-zeta-Carotene <=> all-trans-Neurosporene. all-trans-zeta-Carotene + Reduced acceptor + Oxygen <=> all-trans-Neurosporene + 2 H2O + Acceptor (R04798, EC 1.3.99.26, 1.3.99.28, 1.3.99.31). Catalysed by phytoene desaturase: crtI.
12. all-trans-Neurosporene <=> Lycopene. all-trans-Neurosporene + Reduced acceptor + Oxygen <=> Lycopene + Acceptor + 2 H2O (R04800, EC 1.3.99.26, 1.3.99.31). Catalysed by phytoene desaturase: crtI.

[Reaction sequence 8]
1. Ammonia <=> L-Glutamine. ATP + L-Glutamate + Ammonia <=> ADP + Orthophosphate + L-Glutamine (R00253, EC 6.3.1.2). Catalysed by glutamine synthetase: K0O62_02595, K0O62_02600, K0O62_11715, K0O62_14005, glnA (K0O62_18005), glnA (K0O62_18035), K0O62_19640, glnT (K0O62_26790).
2. L-Glutamine <=> Carbamoyl phosphate. 2 ATP + L-Glutamine + HCO3- + H2O <=> 2 ADP + Orthophosphate + L-Glutamate + Carbamoyl phosphate (R00575, EC 6.3.5.5). Catalysed by carbamoyl-phosphate synthase large subunit: carB (K0O62_13255); carbamoyl-phosphate synthase small subunit: carA (K0O62_13250).
3. Carbamoyl phosphate <=> L-Citrulline. Carbamoyl phosphate + L-Ornithine <=> Orthophosphate + L-Citrulline (R01398, EC 2.1.3.3). Catalysed by ornithine carbamoyltransferase: argF (K0O62_17080).
4. L-Citrulline <=> N-(L-Arginino)succinate. ATP + L-Citrulline + L-Aspartate <=> AMP + Diphosphate + N-(L-Arginino)succinate (R01954, EC 6.3.4.5). Catalysed by argininosuccinate synthase: K0O62_17070.
5. N-(L-Arginino)succinate <=> L-Arginine. N-(L-Arginino)succinate <=> Fumarate + L-Arginine (R01086, EC 4.3.2.1). Catalysed by argininosuccinate lyase: argH (K0O62_17065).
6. L-Arginine <=> CO2 + Ammonia. L-Arginine + 2 H2O <=> L-Ornithine + CO2 + 2 Ammonia (R13308, EC 3.5.3.27). Catalysed by arginine dihydrolase: K0O62_05930.

[Reaction sequence 9]
1. 3-Methyl-2-oxobutanoic acid + Acetyl-CoA <=> alpha-Isopropylmalate. alpha-Isopropylmalate + CoA <=> Acetyl-CoA + 3-Methyl-2-oxobutanoic acid + H2O (R01213, EC 2.3.3.13). Catalysed by 2-isopropylmalate synthase: leuA (K0O62_26835).
2. alpha-Isopropylmalate <=> (2R,3S)-3-Isopropylmalate. alpha-Isopropylmalate <=> 2-Isopropylmaleate + H2O (R03968, EC 4.2.1.33). Catalysed by 3-isopropylmalate/(R)-2-methylmalate dehydratase large subunit: leuC (K0O62_10720); 3-isopropylmalate/(R)-2-methylmalate dehydratase small subunit: leuD (K0O62_10725). Then: (2R,3S)-3-Isopropylmalate <=> 2-Isopropylmaleate + H2O (R04001, EC 4.2.1.33). Catalysed by 3-isopropylmalate/(R)-2-methylmalate dehydratase large subunit: leuC; 3-isopropylmalate/(R)-2-methylmalate dehydratase small subunit: leuD.
3. (2R,3S)-3-Isopropylmalate => 4-Methyl-2-oxopentanoate. (2R,3S)-3-Isopropylmalate + NAD+ <=> (2S)-2-Isopropyl-3-oxosuccinate + NADH + H+ (R04426, EC 1.1.1.85). Catalysed by 3-isopropylmalate dehydrogenase: K0O62_10675. Then: 4-Methyl-2-oxopentanoate + CO2 <=> (2S)-2-Isopropyl-3-oxosuccinate (R01652). Non-enzymatic.

[Reaction sequence 10]
1. D-Glucose 1-phosphate <=> dTDP-glucose. dTTP + D-Glucose 1-phosphate <=> Diphosphate + dTDP-glucose (R02328, EC 2.7.7.24). Catalysed by glucose-1-phosphate thymidylyltransferase: rfbA (K0O62_03180), rfbA (K0O62_25690).
2. dTDP-glucose <=> dTDP-4-oxo-6-deoxy-D-glucose. dTDP-glucose <=> dTDP-4-oxo-6-deoxy-D-glucose + H2O (R06513, EC 4.2.1.46). Catalysed by dTDP-glucose 4,6-dehydratase: rfbB (K0O62_06275).
3. dTDP-4-oxo-6-deoxy-D-glucose <=> dTDP-4-dehydro-beta-L-rhamnose (R06514, EC 5.1.3.13). Catalysed by dTDP-4-dehydrorhamnose 3,5-epimerase: K0O62_06270, rfbC (K0O62_25655).
4. dTDP-4-dehydro-beta-L-rhamnose <=> dTDP-L-rhamnose. dTDP-L-rhamnose + NADP+ <=> dTDP-4-dehydro-beta-L-rhamnose + NADPH + H+ (R02777, EC 1.1.1.133). Catalysed by dTDP-4-dehydrorhamnose reductase: rfbD (K0O62_07940).

[Reaction sequence 11]
1. Dimethylallyl diphosphate + Isopentenyl diphosphate <=> Geranyl diphosphate. Dimethylallyl diphosphate + Isopentenyl diphosphate <=> Diphosphate + Geranyl diphosphate (R01658, EC 2.5.1.1). Catalysed by geranylgeranyl diphosphate synthase, type I: K0O62_15455, K0O62_17725, K0O62_23810; geranylgeranyl diphosphate synthase, type II: K0O62_06585.
2. Geranyl diphosphate + Isopentenyl diphosphate <=> trans,trans-Farnesyl diphosphate. Geranyl diphosphate + Isopentenyl diphosphate <=> Diphosphate + trans,trans-Farnesyl diphosphate (R02003, EC 2.5.1.10). Catalysed by geranylgeranyl diphosphate synthase, type I: K0O62_15455, K0O62_17725, K0O62_23810; geranylgeranyl diphosphate synthase, type II: K0O62_06585.
3. trans,trans-Farnesyl diphosphate + Isopentenyl diphosphate <=> Geranylgeranyl diphosphate. trans,trans-Farnesyl diphosphate + Isopentenyl diphosphate <=> Diphosphate + Geranylgeranyl diphosphate (R02061, EC 2.5.1.29). Catalysed by geranylgeranyl diphosphate synthase, type I: K0O62_15455, K0O62_17725, K0O62_23810; geranylgeranyl diphosphate synthase, type II: K0O62_06585.

[Reaction sequence 12]
1. L-Glutamate + L-Cysteine => gamma-L-Glutamyl-L-cysteine. ATP + L-Glutamate + L-Cysteine <=> ADP + Orthophosphate + gamma-L-Glutamyl-L-cysteine (R00894, EC 6.3.2.2). Catalysed by glutamate---cysteine ligase: egtA (K0O62_26755).
2. New starting compound: L-Histidine => Hercynine. L-Histidine + 3 S-Adenosyl-L-methionine + H+ <=> Hercynine + 3 S-Adenosyl-L-homocysteine (R01169, EC 2.1.1.44). Catalysed by L-histidine Nalpha-methyltransferase: egtD (K0O62_26740).
3. gamma-L-Glutamyl-L-cysteine + Hercynine => gamma-L-Glutamyl-S-(hercyn-2-yl)-L-cysteine S-oxide. Hercynine + gamma-L-Glutamyl-L-cysteine + Oxygen <=> gamma-L-Glutamyl-S-(hercyn-2-yl)-L-cysteine S-oxide + H2O (R11013, EC 1.14.99.50). Catalysed by gamma-glutamyl hercynylcysteine S-oxide synthase: egtB (K0O62_26750).
4. gamma-L-Glutamyl-S-(hercyn-2-yl)-L-cysteine S-oxide => S-(Hercyn-2-yl)-L-cysteine S-oxide. gamma-L-Glutamyl-S-(hercyn-2-yl)-L-cysteine S-oxide + H2O <=> S-(Hercyn-2-yl)-L-cysteine S-oxide + L-Glutamate (R11021, EC 3.5.1.118). Catalysed by gamma-glutamyl hercynylcysteine S-oxide hydrolase: egtC (K0O62_26745).
5. S-(Hercyn-2-yl)-L-cysteine S-oxide => Ergothioneine. S-(Hercyn-2-yl)-L-cysteine S-oxide + Reduced acceptor <=> Ergothioneine + Pyruvate + Ammonia + Acceptor (R11023, EC 4.4.1.36). Catalysed by hercynylcysteine S-oxide lyase: egtE (K0O62_26735).

[Reaction sequence 13]
1. L-Serine <=> O-Acetyl-L-serine. L-Serine + Acetyl-CoA <=> O-Acetyl-L-serine + CoA (R00586, EC 2.3.1.30). Catalysed by serine O-acetyltransferase: K0O62_25510.
2. O-Acetyl-L-serine + Hydrogen sulfide <=> L-Cysteine. O-Acetyl-L-serine + Hydrogen sulfide <=> L-Cysteine + Acetate (R00897, EC 2.5.1.47). Catalysed by cysteine synthase: K0O62_26615.

[Reaction sequence 14 (genes listed for only part of it)]
1. L-Glutamate <=> L-Glutamyl-tRNA(Glu). tRNA(Glu) + L-Glutamate + ATP <=> L-Glutamyl-tRNA(Glu) + Diphosphate + AMP (R05578, EC 6.1.1.17). Catalysed by glutamyl-tRNA synthetase: gltX (K0O62_10700), gluQRS (K0O62_27075).
2. L-Glutamyl-tRNA(Glu) <=> (S)-4-Amino-5-oxopentanoate. Reaction R04109 (K0O62_04400), as in step 1 of reaction sequence 4.
3. (S)-4-Amino-5-oxopentanoate <=> 5-Aminolevulinate. Reaction R02272 (hemL, K0O62_25630), as in step 2 of reaction sequence 4.
4. 5-Aminolevulinate <=> Porphobilinogen. Reaction R00036 (hemB), as in step 3 of reaction sequence 4.
5. Porphobilinogen <=> Hydroxymethylbilane. Reaction R00084 (hemC), as in step 4 of reaction sequence 4.
6. Hydroxymethylbilane <=> Uroporphyrinogen III. Reaction R03165 (K0O62_02120, K0O62_04410), as in step 5 of reaction sequence 4.
7. Uroporphyrinogen III <=> Coproporphyrinogen III. Uroporphyrinogen III <=> Coproporphyrinogen III + 4 CO2 (R03197, EC 4.1.1.37). Catalysed by uroporphyrinogen decarboxylase: hemE (K0O62_12510).
8. Coproporphyrinogen III <=> Protoporphyrinogen IX. Reaction R03220 or R06895. No gene is listed for this step.
9. Protoporphyrinogen IX <=> Protoporphyrin. Protoporphyrinogen IX + 3 Oxygen <=> Protoporphyrin + 3 Hydrogen peroxide (R03222, EC 1.3.3.4). Catalysed by protoporphyrinogen/coproporphyrinogen III oxidase: K0O62_12515.
10. Protoporphyrin <=> Heme. Protoporphyrin + Fe2+ <=> Heme + 2 H+ (R00310, EC 4.98.1.1). Catalysed by protoporphyrin/coproporphyrin ferrochelatase: K0O62_13790.

[Reaction sequence 15 (genes listed for only part of it)]
1. GTP <=> 2,5-Diamino-6-(5-phospho-D-ribosylamino)pyrimidin-4(3H)-one. GTP + 4 H2O <=> Formate + 2,5-Diamino-6-(5-phospho-D-ribosylamino)pyrimidin-4(3H)-one + 2 Orthophosphate (R00425, EC 3.5.4.25). Catalysed by 3,4-dihydroxy 2-butanone 4-phosphate synthase / GTP cyclohydrolase II: K0O62_05560, K0O62_13435, ribB (K0O62_18975).
2. 2,5-Diamino-6-(5-phospho-D-ribosylamino)pyrimidin-4(3H)-one <=> 5-Amino-6-(5'-phosphoribosylamino)uracil. 2,5-Diamino-6-(5-phospho-D-ribosylamino)pyrimidin-4(3H)-one + H2O <=> 5-Amino-6-(5'-phosphoribosylamino)uracil + Ammonia (R03459, EC 3.5.4.26). Catalysed by diaminohydroxyphosphoribosylaminopyrimidine deaminase / 5-amino-6-(5-phosphoribosylamino)uracil reductase: ribD (K0O62_13340).
3. 5-Amino-6-(5'-phosphoribosylamino)uracil <=> 5-Amino-6-(5'-phospho-D-ribitylamino)uracil. 5-Amino-6-(5'-phospho-D-ribitylamino)uracil + NADP+ <=> 5-Amino-6-(5'-phosphoribosylamino)uracil + NADPH + H+ (R03458, EC 1.1.1.193). Catalysed by diaminohydroxyphosphoribosylaminopyrimidine deaminase / 5-amino-6-(5-phosphoribosylamino)uracil reductase: ribD.
4. 5-Amino-6-(5'-phospho-D-ribitylamino)uracil <=> 5-Amino-6-(1-D-ribitylamino)uracil. Reaction R07280. No gene is listed for this step.
5. New starting compound: D-Ribulose 5-phosphate <=> L-3,4-Dihydroxybutan-2-one 4-phosphate. D-Ribulose 5-phosphate <=> L-3,4-Dihydroxybutan-2-one 4-phosphate + Formate (R07281, EC 4.1.99.12). Catalysed by 3,4-dihydroxy 2-butanone 4-phosphate synthase: K0O62_26870; 3,4-dihydroxy 2-butanone 4-phosphate synthase / GTP cyclohydrolase II: K0O62_05560, K0O62_13435, ribB.
6. 5-Amino-6-(1-D-ribitylamino)uracil + L-3,4-Dihydroxybutan-2-one 4-phosphate <=> 6,7-Dimethyl-8-(D-ribityl)lumazine. 5-Amino-6-(1-D-ribitylamino)uracil + L-3,4-Dihydroxybutan-2-one 4-phosphate <=> 6,7-Dimethyl-8-(D-ribityl)lumazine + 2 H2O + Orthophosphate (R04457, EC 2.5.1.78). Catalysed by 6,7-dimethyl-8-ribityllumazine synthase: ribH (K0O62_13440).
7. 6,7-Dimethyl-8-(D-ribityl)lumazine <=> Riboflavin. 2 6,7-Dimethyl-8-(D-ribityl)lumazine <=> Riboflavin + 5-Amino-6-(1-D-ribitylamino)uracil (R00066, EC 2.5.1.9). Catalysed by riboflavin synthase: K0O62_13420.
8. Riboflavin <=> FMN. ATP + Riboflavin <=> ADP + FMN (R00549, EC 2.7.1.26). Catalysed by riboflavin kinase / FMN adenylyltransferase: K0O62_11920.
9. FMN <=> FAD. ATP + FMN <=> Diphosphate + FAD (R00161, EC 2.7.7.2). Catalysed by riboflavin kinase / FMN adenylyltransferase: K0O62_11920.

[Reaction sequence 16 (genes listed for only part of it)]
1. Chorismate <=> Isochorismate (R01717, EC 5.4.4.2). Catalysed by isochorismate synthase: K0O62_08240.
2. Isochorismate <=> 2-Succinyl-5-enolpyruvyl-6-hydroxy-3-cyclohexene-1-carboxylate. Isochorismate + 2-Oxoglutarate <=> 2-Succinyl-5-enolpyruvyl-6-hydroxy-3-cyclohexene-1-carboxylate + CO2 (R08165, EC 2.2.1.9). Catalysed by 2-succinyl-5-enolpyruvyl-6-hydroxy-3-cyclohexene-1-carboxylate synthase: menD (K0O62_04775).
3. 2-Succinyl-5-enolpyruvyl-6-hydroxy-3-cyclohexene-1-carboxylate <=> (1R,6R)-6-Hydroxy-2-succinylcyclohexa-2,4-diene-1-carboxylate. Reaction R08166. No gene is listed for this step.
4. (1R,6R)-6-Hydroxy-2-succinylcyclohexa-2,4-diene-1-carboxylate <=> 2-Succinylbenzoate. 2-Succinylbenzoate + H2O <=> (1R,6R)-6-Hydroxy-2-succinylcyclohexa-2,4-diene-1-carboxylate (R04031, EC 4.2.1.113). Catalysed by o-succinylbenzoate synthase: K0O62_04745, K0O62_15250.
5. 2-Succinylbenzoate <=> 2-Succinylbenzoyl-CoA. ATP + 2-Succinylbenzoate + CoA <=> AMP + Diphosphate + 2-Succinylbenzoyl-CoA (R04030, EC 6.2.1.26). Catalysed by o-succinylbenzoate---CoA ligase: menE (K0O62_04580).
6. 2-Succinylbenzoyl-CoA <=> 1,4-Dihydroxy-2-naphthoyl-CoA. 2-Succinylbenzoyl-CoA <=> 1,4-Dihydroxy-2-naphthoyl-CoA + H2O (R07263, EC 4.1.3.36). Catalysed by naphthoate synthase: K0O62_04675.
7. 1,4-Dihydroxy-2-naphthoyl-CoA <=> 1,4-Dihydroxy-2-naphthoate. 1,4-Dihydroxy-2-naphthoyl-CoA + H2O <=> 1,4-Dihydroxy-2-naphthoate + CoA (R07262, EC 3.1.2.28). Catalysed by 1,4-dihydroxy-2-naphthoyl-CoA hydrolase: K0O62_16150.
8. 1,4-Dihydroxy-2-naphthoate + all-trans-Polyprenyl diphosphate <=> Demethylmenaquinol. all-trans-Polyprenyl diphosphate + 1,4-Dihydroxy-2-naphthoate <=> Demethylmenaquinol + Diphosphate + CO2 (R10757, EC 2.5.1.74). Catalysed by 1,4-dihydroxy-2-naphthoate polyprenyltransferase: K0O62_04525.
9. Demethylmenaquinol <=> Menaquinol. Demethylmenaquinol + S-Adenosyl-L-methionine <=> Menaquinol + S-Adenosyl-L-homocysteine (R09736, EC 2.1.1.163). Catalysed by demethylmenaquinone methyltransferase / 2-methoxy-6-polyprenyl-1,4-benzoquinol methylase: K0O62_04805.

[Reaction sequence 17 (genes listed for only part of it)]
1. L-Aspartate <=> 4-Phospho-L-aspartate. Reaction R00480 (K0O62_26785), as in step 1 of reaction sequence 6.
2. 4-Phospho-L-aspartate <=> L-Aspartate 4-semialdehyde. Reaction R02291 (K0O62_26780), as in step 2 of reaction sequence 6.
3. L-Aspartate 4-semialdehyde <=> (2S,4S)-4-Hydroxy-2,3,4,5-tetrahydrodipicolinate. L-Aspartate 4-semialdehyde + Pyruvate <=> (2S,4S)-4-Hydroxy-2,3,4,5-tetrahydrodipicolinate + H2O (R10147, EC 4.3.3.7). Catalysed by 4-hydroxy-tetrahydrodipicolinate synthase: dapA (K0O62_12035).
4. (2S,4S)-4-Hydroxy-2,3,4,5-tetrahydrodipicolinate <=> 2,3,4,5-Tetrahydrodipicolinate. 2,3,4,5-Tetrahydrodipicolinate + NAD+ + H2O <=> (2S,4S)-4-Hydroxy-2,3,4,5-tetrahydrodipicolinate + NADH + H+ (R04198, EC 1.17.1.8). Catalysed by 4-hydroxy-tetrahydrodipicolinate reductase: K0O62_02775, dapB (K0O62_11980). Alternatively: 2,3,4,5-Tetrahydrodipicolinate + NADP+ + H2O <=> (2S,4S)-4-Hydroxy-2,3,4,5-tetrahydrodipicolinate + NADPH + H+ (R04199, EC 1.17.1.8). Catalysed by 4-hydroxy-tetrahydrodipicolinate reductase: K0O62_02775, dapB.
5. 2,3,4,5-Tetrahydrodipicolinate <=> LL-2,6-Diaminoheptanedioate. Reaction R07613. No gene is listed for this step.
6. LL-2,6-Diaminoheptanedioate <=> meso-2,6-Diaminoheptanedioate (R02735, EC 5.1.1.7). Catalysed by diaminopimelate epimerase: dapF (K0O62_12255).
7. meso-2,6-Diaminoheptanedioate <=> L-Lysine. meso-2,6-Diaminoheptanedioate <=> L-Lysine + CO2 (R00451, EC 4.1.1.20). Catalysed by diaminopimelate decarboxylase: lysA (K0O62_21220).

[Reaction sequence 18]
1. Chorismate <=> Anthranilate. Chorismate + Ammonia <=> Anthranilate + Pyruvate + H2O (R00985, EC 4.1.3.27). Catalysed by anthranilate synthase component I: K0O62_14210. Alternatively: Chorismate + L-Glutamine <=> Anthranilate + Pyruvate + L-Glutamate (R00986, EC 4.1.3.27). Catalysed by anthranilate synthase component I: K0O62_14210.
2. Anthranilate <=> N-(5-Phospho-D-ribosyl)anthranilate. N-(5-Phospho-D-ribosyl)anthranilate + Diphosphate <=> Anthranilate + 5-Phospho-alpha-D-ribose 1-diphosphate (R01073, EC 2.4.2.18). Catalysed by anthranilate phosphoribosyltransferase: trpD (K0O62_17820).
3. N-(5-Phospho-D-ribosyl)anthranilate <=> 1-(2-Carboxyphenylamino)-1-deoxy-D-ribulose 5-phosphate (R03509, EC 5.3.1.24). Catalysed by phosphoribosyl isomerase A: priA.
4. 1-(2-Carboxyphenylamino)-1-deoxy-D-ribulose 5-phosphate <=> Indoleglycerol phosphate. 1-(2-Carboxyphenylamino)-1-deoxy-D-ribulose 5-phosphate <=> Indoleglycerol phosphate + CO2 + H2O (R03508, EC 4.1.1.48). Catalysed by indole-3-glycerol phosphate synthase: trpC (K0O62_14220).
5. Indoleglycerol phosphate <=> L-Tryptophan. L-Serine + Indoleglycerol phosphate <=> L-Tryptophan + D-Glyceraldehyde 3-phosphate + H2O (R02722, EC 4.2.1.20). Catalysed by tryptophan synthase alpha chain: trpA (K0O62_14230); tryptophan synthase beta chain: trpB (K0O62_14225); tryptophan synthase beta chain: K0O62_14835.

[Reaction sequence 19 (genes listed for only part of it)]
1. Acetyl-CoA + Oxaloacetate <=> Citrate. Citrate + CoA <=> Acetyl-CoA + H2O + Oxaloacetate (R00351, EC 2.3.3.1). Catalysed by citrate synthase: K0O62_24230, K0O62_24250.
2. Citrate <=> cis-Aconitate. Citrate <=> cis-Aconitate + H2O (R01325, EC 4.2.1.3). Catalysed by aconitate hydratase A / 2-methylisocitrate dehydratase: acnA (K0O62_13735).
3. cis-Aconitate <=> Isocitrate. Isocitrate <=> cis-Aconitate + H2O (R01900, EC 4.2.1.3). Catalysed by aconitate hydratase A / 2-methylisocitrate dehydratase: acnA.
4. Isocitrate <=> Glyoxylate. Isocitrate <=> Succinate + Glyoxylate (R00479, EC 4.1.3.1). Catalysed by isocitrate/methylisocitrate lyase: aceA (K0O62_04150), aceA (K0O62_16580).
5. Acetyl-CoA + Glyoxylate <=> (S)-Malate. (S)-Malate + CoA <=> Acetyl-CoA + H2O + Glyoxylate (R00472, EC 2.3.3.9). Catalysed by malate synthase: K0O62_16195.
6. (S)-Malate <=> Oxaloacetate. Reaction R00342. No gene is listed for this step.

[Reaction sequence 20 (genes listed for only part of it)]
1. D-Glucose 1-phosphate <=> ADP-glucose. ATP + D-Glucose 1-phosphate <=> Diphosphate + ADP-glucose (R00948, EC 2.7.7.27). Catalysed by glucose-1-phosphate adenylyltransferase: glgC (K0O62_21775).
2. ADP-glucose <=> Amylose. Reaction R02421. No gene is listed for this step.
3. Amylose <=> Starch (R02110, EC 2.4.1.18). Catalysed by 1,4-alpha-glucan branching enzyme: glgB (K0O62_21025); 1,4-alpha-glucan branching enzyme: K0O62_10490.
4. Starch <=> Maltodextrin. Starch + n H2O <=> (n+1) Maltodextrin (R11261, EC 3.2.1.68). Catalysed by isoamylase: glgX (K0O62_02280), glgX (K0O62_14045).

The pathway described above: Biosynthesis of secondary metabolites - Mycolicibacterium diernhoferi
KEGG pathway mdf01110
Class: Pathway map
